Citrobacter_youngae_Metacyc (JunGeng/Microbiota-D3): cardiolipin biosynthesis I
Organism: Citrobacter youngae
3 reactions and 6 genes.

1. CDP-diacylglycerol glycerol-3-phosphate 3-phosphatidyltransferase;phosphatidylglycerophosphate synthase;CDP-diacylglycerol--glycerol-3-phosphate 3-phosphatidyltransferase;phosphatidylglycerolphosphate synthase (PHOSPHAGLYPSYN-RXN), EC 2.7.8.5
   CDP-DAG + sn-glycerol 3-phosphate -> CMP + 1-(3-sn-phosphatidyl)-sn-glycerol 3-phosphate + H+  (system)
   Genes: pgsA

2. phosphatidylglycerophosphatase;phosphatidylglycerolphosphate phosphatase (PGPPHOSPHA-RXN), EC 3.1.3.27
   1-(3-sn-phosphatidyl)-sn-glycerol 3-phosphate + H2O -> L-1-PHOSPHATIDYL-GLYCEROL + phosphate  (system)
   Genes: pgpA or WP_061068361.1 or WP_124021162.1

3. cardiolipin synthase (CARDIOLIPSYN-RXN)
   2 L-1-PHOSPHATIDYL-GLYCEROL -> CARDIOLIPIN + glycerol  (system)
   Genes: cls or WP_124021261.1